LF82 (PaulineGHG/aucomana), a genome-scale metabolic model of an organism or community that the file does not name: subsystems with one or two reactions (part 7 of 7)

1. Arsenate reductase
   arsenate + glutathione + a glutaredoxin dithiol + 2 H+ -> a [glutaredoxin]-glutathione disulfide + arsenous acid + H2O  (cytosol)
   Genes: (LF82_0152) or (LF82_3093) or (LF82_0928)
Subsystem: arsenate detoxification III

1. carboxymethylenebutenolidase
   2-chloro-cis-dienelactone + H2O -> H+ + 2-chloromaleylacetate  (cytosol)
   Genes: (LF82_3211) or (LF82_3701)
Subsystem: 3,5-dichlorocatechol degradation

1. carboxymethylenebutenolidase
   H2O + trans-dienelactone -> H+ + 2-maleylacetate  (cytosol)
   Genes: (LF82_3701) or (LF82_3211)
Subsystem: 3-chlorocatechol degradation I (ortho)

1. carboxymethylenebutenolidase
   5-chloro-trans-dienelactone + H2O -> H+ + 5-chloromaleylacetate  (cytosol)
   Genes: (LF82_3701) or (LF82_3211)
Subsystem: 4,5-dichlorocatechol degradation

1. carboxymethylenebutenolidase
   2,5-dichloro-trans-dienelactone + H2O -> 2,5-dichloromaleylacetate + H+  (cytosol)
   Genes: (LF82_3701) or (LF82_3211)
Subsystem: 3,4,6-trichlorocatechol degradation

1. Spermidine N(1)-acetyltransferase
   acetyl-CoA + spermine -> N1-acetylspermine + CoA + H+  (cytosol)
   Genes: LF82_2163
2. Spermidine N(1)-acetyltransferase
   acetyl-CoA + spermidine -> N1-acetylspermidine + H+ + CoA  (cytosol)
   Genes: LF82_2163
Subsystem: spermine and spermidine degradation I

1. CTP:N-acylneuraminate cytidylyltransferase
   N-acetyl-β-neuraminate + CTP -> CMP-N-acetyl-β-neuraminate + diphosphate  (cytosol)
   Genes: LF82_464
Subsystem: CMP-N-acetylneuraminate biosynthesis II (bacteria)

1. Queuine tRNA-ribosyltransferase
   a guanine34 in tRNA + preQ1 -> a 7-aminomethyl-7-deazaguanosine34 in tRNA + guanine  (cytosol)
   Genes: LF82_2245
2. S-adenosylmethionine:tRNA ribosyltransferase-isomerase
   S-adenosyl-L-methionine + a 7-aminomethyl-7-deazaguanosine34 in tRNA -> an epoxyqueuosine34 in tRNA + adenine + L-methionine + H+  (cytosol)
   Genes: LF82_1804
Subsystem: queuosine biosynthesis III (queuosine salvage)

1. Tryptophan synthase
   (1S,2R)-1-C-(indol-3-yl)glycerol 3-phosphate <-> indole + D-glyceraldehyde 3-phosphate  (cytosol)
   Genes: (LF82_2309) or (LF82_2310)
Subsystem: DIBOA-glucoside biosynthesis

1. GTP:molybdenum cofactor guanylyltransferase
   MoO2-molybdopterin cofactor + GTP + H+ -> diphosphate + guanylyl molybdenum cofactor  (cytosol)
   Genes: (LF82_1370) or (LF82_1371)
Subsystem: guanylyl molybdenum cofactor biosynthesis

1. alpha-ketoglutarate-dependent taurine dioxygenase
   taurine + 2-oxoglutarate + dioxygen -> H+ + sulfite + 2-aminoacetaldehyde + succinate + CO2  (cytosol)
   Genes: LF82_2228
Subsystem: taurine degradation IV

1. cysteine desulfurase (tRNA sulfurtransferase), PLP-dependent
   L-cysteine + an [L-cysteine desulfurase]-L-cysteine -> L-alanine + an [L-cysteine desulfurase]-S-sulfanyl-L-cysteine  (cytosol)
   Genes: (LF82_2205) or (LF82_1122) or (LF82_0358)
Subsystem: tRNA-uridine 2-thiolation (thermophilic bacteria)

1. cysteine desulfurase (tRNA sulfurtransferase), PLP-dependent
   L-cysteine + an [L-cysteine desulfurase]-L-cysteine -> L-alanine + an [L-cysteine desulfurase]-S-sulfanyl-L-cysteine  (cytosol)
   Genes: (LF82_2205) or (LF82_1122) or (LF82_0358)
Subsystem: tRNA-uridine 2-thiolation (yeast mitochondria)

1. cysteine desulfurase (tRNA sulfurtransferase), PLP-dependent
   L-cysteine + an [L-cysteine desulfurase]-L-cysteine -> L-alanine + an [L-cysteine desulfurase]-S-sulfanyl-L-cysteine  (cytosol)
   Genes: (LF82_2205) or (LF82_1122) or (LF82_0358)
Subsystem: tRNA-uridine 2-thiolation (mammalian mitochondria)

1. cysteine desulfurase (tRNA sulfurtransferase), PLP-dependent
   L-cysteine + an [L-cysteine desulfurase]-L-cysteine -> L-alanine + an [L-cysteine desulfurase]-S-sulfanyl-L-cysteine  (cytosol)
   Genes: (LF82_2205) or (LF82_1122) or (LF82_0358)
Subsystem: L-alanine biosynthesis III

1. cysteine desulfurase (tRNA sulfurtransferase), PLP-dependent
   L-cysteine + an [L-cysteine desulfurase]-L-cysteine -> L-alanine + an [L-cysteine desulfurase]-S-sulfanyl-L-cysteine  (cytosol)
   Genes: (LF82_2205) or (LF82_1122) or (LF82_0358)
Subsystem: tRNA-uridine 2-thiolation (cytoplasmic)

1. Formate hydrogenlyase
   formate + an oxidized hydrogenase 3 -> CO2 + a reduced hydrogenase 3  (cytosol)
   Genes: (LF82_1066) or (LF82_1064) or (LF82_1065) or (LF82_1067) or (LF82_1069) or (LF82_1068)
Subsystem: methanol oxidation to carbon dioxide

1. Respiratory nitrate reductase 2
   2 H+ [cytosol] + a menaquinol [cytosol] + nitrate [cytosol] -> nitrite [cytosol] + H2O [cytosol] + a menaquinone [cytosol] + 2 H+ [extracellular]
   Genes: (LF82_1468) or (LF82_1471) or (LF82_1459) or (LF82_1472) or (LF82_1452) or (LF82_1469) or (LF82_1460) or (LF82_1461) or (LF82_1457) or (LF82_1455) or (LF82_1462) or (LF82_1458) or (LF82_1453) or (LF82_1454)
Subsystem: nitrate reduction VIII (dissimilatory)

1. H2 producing hydrogenase[ambiguous]
   H2 + an oxidized unknown electron carrier <-> a reduced unknown two electron carrier  (cytosol)
   Genes: (LF82_2863) or (LF82_1062) or (LF82_2711) or (LF82_0397) or (LF82_1057) or (LF82_1049) or (LF82_1050) or (LF82_1061) or (LF82_1059) or (LF82_1051)
Subsystem: hydrogen oxidation I (aerobic)

1. Phosphoheptose isomerase
   D-sedoheptulose 7-phosphate -> D-glycero-D-manno-heptose 7-phosphate  (cytosol)
   Genes: LF82_1217
Subsystem: GDP-D-glycero-alpha-D-manno-heptose biosynthesis

1. acetyl-coenzyme A carboxylase carboxyl transferase
   acetyl-CoA + a [carboxyl-carrier protein dimer]-N6-carboxybiotinyl-L-lysine -> malonyl-CoA + a [biotin carboxyl-carrier-protein dimer]-N6-biotinyl-L-lysine  (cytosol)
   Genes: (LF82_0008) or (LF82_0011) or (LF82_2385) or (LF82_0010)
Subsystem: candicidin biosynthesis

1. Lipoate-protein ligase A
   a [lipoyl-carrier protein]-L-lysine + octanoate + ATP -> a [lipoyl-carrier protein] N6-octanoyl-L-lysine + AMP + diphosphate + H+  (cytosol)
   Genes: LF82_1219
2. Lipoyl synthase
   a [lipoyl-carrier protein] N6-octanoyl-L-lysine + 2 a reduced ferredoxin [iron-sulfur] cluster + 2 S-adenosyl-L-methionine + an [Fe-S] cluster scaffold protein carrying a [4Fe-4S]+2 cluster + 6 H+ -> a [lipoyl-carrier protein]-N6-[(R)-dihydrolipoyl]-L-lysine + 2 5'-deoxyadenosine + 2 L-methionine + 2 S2- + an [Fe-S] cluster scaffold protein + 4 Fe2+ + 2 an oxidized ferredoxin [iron-sulfur] cluster  (cytosol)
   Genes: LF82_1199
Subsystem: lipoate biosynthesis and incorporation II

1. cyanase
   carbamate + 2 H+ -> ammonium + CO2  (cytosol)
2. Carbonic anhydrase 2
   hydrogencarbonate + H+ <-> H2O + CO2  (cytosol)
   Genes: (LF82_0261) or (LF82_0264) or (LF82_2744)
Subsystem: cyanate degradation

1. hydrogen:menaquinone oxidoreductase
   a menaquinone [cytosol] + 2 H+ [cytosol] + H2 [extracellular] <-> a menaquinol [cytosol] + 2 H+ [extracellular]
   Genes: (LF82_1051) or (LF82_1056) or (LF82_1055) or (LF82_1057) or (LF82_1062) or (LF82_1061) or (LF82_1059) or (LF82_2863) or (LF82_2711) or (LF82_0397) or (LF82_1050) or (LF82_1049)
2. Trimethylamine-N-oxide reductase (menaquinone)
   H+ [extracellular] + a menaquinol [cytosol] + trimethylamine N-oxide [extracellular] -> H2O [extracellular] + a menaquinone [cytosol] + trimethylamine [extracellular]
   Genes: (LF82_2285) or (LF82_2284)
Subsystem: hydrogen to trimethylamine N-oxide electron transfer

1. sn-glycerol 3-phosphate:ubiquinone oxidoreductase
   a ubiquinone + sn-glycerol 3-phosphate -> glycerone phosphate + an ubiquinol  (cytosol)
   Genes: (LF82_0863) or (LF82_0864) or (LF82_0866) or (LF82_0865)
2. Cytochrome o ubiquinol oxidase protein cyoD
   dioxygen [cytosol] + 5 H+ [cytosol] + 2 an ubiquinol [cytosol] -> 2 H2O [cytosol] + 2 a ubiquinone [cytosol] + 5 H+ [extracellular]
   Genes: (LF82_0407) or (LF82_0405) or (LF82_0406) or (LF82_0404) or (LF82_0408)
Subsystem: glycerol-3-phosphate to cytochrome bo oxidase electron transfer

1. Trimethylamine-N-oxide reductase (menaquinone)
   H+ [extracellular] + a menaquinol [cytosol] + trimethylamine N-oxide [extracellular] -> H2O [extracellular] + a menaquinone [cytosol] + trimethylamine [extracellular]
   Genes: (LF82_2285) or (LF82_2284)
Subsystem: NADH to trimethylamine N-oxide electron transfer

1. Cytochrome bd-II oxidase
   4 H+ [cytosol] + 2 an ubiquinol [cytosol] + dioxygen [cytosol] -> 2 a ubiquinone [cytosol] + 4 H+ [extracellular] + 2 H2O [cytosol]
   Genes: (LF82_0102) or (LF82_0101) or (LF82_0400) or (LF82_0401) or (LF82_0405) or (LF82_3254)
2. NADH dehydrogenase (ubiquinone-8 )
   H+ + a ubiquinone + NADH -> an ubiquinol + NAD+  (cytosol)
   Genes: (LF82_1541) or (LF82_1542) or (LF82_1545) or (LF82_1544) or (LF82_1550) or (LF82_1540) or (LF82_1551) or (LF82_1548) or (LF82_1539) or (LF82_1546) or (LF82_1543) or (LF82_1549) or (LF82_1547)
Subsystem: NADH to cytochrome bd oxidase electron transfer II

1. Cytochrome bd-II oxidase
   4 H+ [cytosol] + 2 an ubiquinol [cytosol] + dioxygen [cytosol] -> 2 a ubiquinone [cytosol] + 4 H+ [extracellular] + 2 H2O [cytosol]
   Genes: (LF82_0102) or (LF82_0101) or (LF82_0400) or (LF82_0401) or (LF82_0405) or (LF82_3254)
2. Succinate dehydrogenase cytochrome b556 subunit
   a ubiquinone + succinate -> an ubiquinol + fumarate  (cytosol)
   Genes: (LF82_0733) or (LF82_0732) or (LF82_2098) or (LF82_2097) or (LF82_2099) or (LF82_0151) or (LF82_0735) or (LF82_2100) or (LF82_0734)
Subsystem: succinate to cytochrome bd oxidase electron transfer

1. Cytochrome o ubiquinol oxidase protein cyoD
   dioxygen [cytosol] + 5 H+ [cytosol] + 2 an ubiquinol [cytosol] -> 2 H2O [cytosol] + 2 a ubiquinone [cytosol] + 5 H+ [extracellular]
   Genes: (LF82_0407) or (LF82_0405) or (LF82_0406) or (LF82_0404) or (LF82_0408)
2. NADH dehydrogenase (ubiquinone-8 )
   H+ + a ubiquinone + NADH -> an ubiquinol + NAD+  (cytosol)
   Genes: (LF82_1541) or (LF82_1542) or (LF82_1545) or (LF82_1544) or (LF82_1550) or (LF82_1540) or (LF82_1551) or (LF82_1548) or (LF82_1539) or (LF82_1546) or (LF82_1543) or (LF82_1549) or (LF82_1547)
Subsystem: NADH to cytochrome bo oxidase electron transfer II

1. Cytochrome o ubiquinol oxidase protein cyoD
   dioxygen [cytosol] + 5 H+ [cytosol] + 2 an ubiquinol [cytosol] -> 2 H2O [cytosol] + 2 a ubiquinone [cytosol] + 5 H+ [extracellular]
   Genes: (LF82_0407) or (LF82_0405) or (LF82_0406) or (LF82_0404) or (LF82_0408)
2. Succinate dehydrogenase cytochrome b556 subunit
   a ubiquinone + succinate -> an ubiquinol + fumarate  (cytosol)
   Genes: (LF82_0733) or (LF82_0732) or (LF82_2098) or (LF82_2097) or (LF82_2099) or (LF82_0151) or (LF82_0735) or (LF82_2100) or (LF82_0734)
Subsystem: succinate to cytochrome bo oxidase electron transfer

1. Cytochrome o ubiquinol oxidase protein cyoD
   dioxygen [cytosol] + 5 H+ [cytosol] + 2 an ubiquinol [cytosol] -> 2 H2O [cytosol] + 2 a ubiquinone [cytosol] + 5 H+ [extracellular]
   Genes: (LF82_0407) or (LF82_0405) or (LF82_0406) or (LF82_0404) or (LF82_0408)
2. RXN0-7008
   a ubiquinone + L-proline -> H+ + (S)-1-pyrroline-5-carboxylate + an ubiquinol  (cytosol)
   Genes: LF82_1787
Subsystem: proline to cytochrome bo oxidase electron transfer

1. Cytochrome o ubiquinol oxidase protein cyoD
   dioxygen [cytosol] + 5 H+ [cytosol] + 2 an ubiquinol [cytosol] -> 2 H2O [cytosol] + 2 a ubiquinone [cytosol] + 5 H+ [extracellular]
   Genes: (LF82_0407) or (LF82_0405) or (LF82_0406) or (LF82_0404) or (LF82_0408)
Subsystem: D-lactate to cytochrome bo oxidase electron transfer

1. NADH dehydrogenase (ubiquinone-8 )
   H+ + a ubiquinone + NADH -> an ubiquinol + NAD+  (cytosol)
   Genes: (LF82_1541) or (LF82_1542) or (LF82_1545) or (LF82_1544) or (LF82_1550) or (LF82_1540) or (LF82_1551) or (LF82_1548) or (LF82_1539) or (LF82_1546) or (LF82_1543) or (LF82_1549) or (LF82_1547)
2. RXN0-7124
   an ubiquinol [cytosol] + 2 H+ [cytosol] + nitrate [cytosol] -> a ubiquinone [cytosol] + 2 H+ [extracellular] + nitrite [cytosol] + H2O [cytosol]
   Genes: (LF82_1468) or (LF82_1471) or (LF82_1459) or (LF82_1472) or (LF82_1452) or (LF82_1469) or (LF82_1462) or (LF82_1460) or (LF82_1461) or (LF82_1457) or (LF82_1455) or (LF82_1458) or (LF82_1453) or (LF82_1454)
Subsystem: nitrate reduction VIIIb (dissimilatory)

1. RXN0-5391
   (2E,5Z)-tetradecenoyl-CoA <-> (3E,5Z)-tetradeca-3,5-dienoyl-CoA  (cytosol)
   Genes: (LF82_0619) or (LF82_0614)
2. acyl-CoA thioesterase 2
   (3E,5Z)-tetradeca-3,5-dienoyl-CoA + H2O -> H+ + (3E,5Z)-tetradecadienoate + CoA  (cytosol)
   Genes: (LF82_2243) or (LF82_2608) or (LF82_2748)
Subsystem: oleate beta-oxidation (thioesterase-dependent, yeast)

1. Uracil hydro-lyase (adding D-ribose 5-phosphate)
   D-ribofuranose 5-phosphate + uracil <-> pseudouridine 5'-phosphate + H2O  (cytosol)
   Genes: (LF82_2320) or (LF82_1898) or (LF82_1897) or (LF82_2318) or (LF82_1902) or (LF82_1899) or (LF82_1901) or (LF82_2319) or (LF82_1900) or (LF82_2034) or (LF82_2321)
Subsystem: pseudouridine degradation

1. tRNA delta(2)-isopentenylpyrophosphate transferase
   an adenosine37 in tRNA + prenyl diphosphate -> N6-(3-methylbut-2-en-1-yl)-adenosine37 in tRNA + diphosphate  (cytosol)
   Genes: LF82_1344
Subsystem: cis-zeatin biosynthesis

1. Nitrite reductase [Nad(P)H]
   nitrite + 3 NAD(P)H + 5 H+ -> ammonium + 3 NAD(P)+ + 2 H2O  (cytosol)
   Genes: (LF82_1497) or (LF82_1495)
Subsystem: alkylnitronates degradation

1. 5'-deoxyadenosine nuclosidase
   5'-deoxyadenosine + H2O -> 5-deoxy-D-ribose + adenine  (cytosol)
   Genes: LF82_1409
Subsystem: 5'-deoxyadenosine degradation II

1. ATP:methylphosphonate 5-triphosphoribosyltransferase
   methylphosphonate + ATP -> α-D-ribose-1-methylphosphonate-5-triphosphate + adenine  (cytosol)
   Genes: (LF82_1651) or (LF82_1646)
2. RXN0-6734
   S-adenosyl-L-methionine + a reduced unknown two electron carrier + α-D-ribose-1-methylphosphonate 5-phosphate -> 5-phospho-α-D-ribose 1,2-cyclic phosphate + methane + 5'-deoxyadenosine + H+ + L-methionine + an oxidized unknown electron carrier  (cytosol)
   Genes: (LF82_1647) or (LF82_1649) or (LF82_1651) or (LF82_1652) or (LF82_1650) or (LF82_1648) or (LF82_1646)
Subsystem: methylphosphonate degradation II

1. chitooligosaccharide deacetylase
   N,N'-diacetylchitobiose 6'-phosphate + H2O -> N-monoacetylchitobiose 6'-phosphate + acetate  (cytosol)
   Genes: LF82_0294
2. 6-phospho-beta-glucosidase ascB
   N-monoacetylchitobiose 6'-phosphate + H2O -> N-acetyl-D-glucosamine 6-phosphate + D-glucosamine  (cytosol)
   Genes: (LF82_0225) or (LF82_0158) or (LF82_0293) or (LF82_0226) or (LF82_253)
Subsystem: chitobiose degradation

1. Uncharacterized Nudix hydrolase ymfB
   H2O + prenyl diphosphate -> prenyl phosphate + phosphate + H+  (cytosol)
   Genes: LF82_1536
Subsystem: prenylated FMNH2 biosynthesis

1. Xanthine dehydrogenase
   xanthine + H2O + NAD+ <-> urate + NADH + H+  (cytosol)
   Genes: (LF82_2443) or (LF82_2444) or (LF82_2445) or (LF82_3645)
2. hypoxanthine oxidase xdhD
   H2O + dioxygen + xanthine -> urate + hydrogen peroxide  (cytosol)
   Genes: LF82_2446
Subsystem: theophylline degradation

1. Xanthine dehydrogenase
   xanthine + H2O + NAD+ <-> urate + NADH + H+  (cytosol)
   Genes: (LF82_2443) or (LF82_2444) or (LF82_2445) or (LF82_3645)
2. hypoxanthine oxidase xdhD
   H2O + dioxygen + xanthine -> urate + hydrogen peroxide  (cytosol)
   Genes: LF82_2446
Subsystem: caffeine degradation III (bacteria, via demethylation)

1. Lipoyltransferase
   a [lipoyl-carrier protein]-L-lysine + an octanoyl-[acp] -> a soluble [acyl-carrier protein] + H+ + a [lipoyl-carrier protein] N6-octanoyl-L-lysine  (cytosol)
   Genes: LF82_1200
2. Lipoyl synthase
   a [lipoyl-carrier protein] N6-octanoyl-L-lysine + 2 a reduced ferredoxin [iron-sulfur] cluster + 2 S-adenosyl-L-methionine + an [Fe-S] cluster scaffold protein carrying a [4Fe-4S]+2 cluster + 6 H+ -> a [lipoyl-carrier protein]-N6-[(R)-dihydrolipoyl]-L-lysine + 2 5'-deoxyadenosine + 2 L-methionine + 2 S2- + an [Fe-S] cluster scaffold protein + 4 Fe2+ + 2 an oxidized ferredoxin [iron-sulfur] cluster  (cytosol)
   Genes: LF82_1199
Subsystem: lipoate biosynthesis and incorporation I

1. aldo/keto reductase
   a 3,5,7,9,11,13,15-hepta-oxo-hexadecanoyl-[PKS-acp] + NADPH + H+ -> 9-hydroxy-3,5,7,11,13,15-hexaoxohexadecanoyl-[PKS-acp] + NADP+  (cytosol)
   Genes: (LF82_055) or (LF82_2219) or (LF82_2851) or (LF82_053) or (LF82_3212) or (LF82_2786) or (LF82_052) or (LF82_2906) or (LF82_2539) or (LF82_2893)
Subsystem: actinorhodin biosynthesis

1. Succinate dehydrogenase hydrophobic membrane anchor
   succinate [extracellular] + a plastoquinone [cytosol] -> fumarate [extracellular] + a plastoquinol [cytosol]
   Genes: (LF82_0733) or (LF82_0732) or (LF82_2098) or (LF82_2097) or (LF82_0151) or (LF82_2099) or (LF82_0735) or (LF82_2100) or (LF82_0734)
2. RXN1YI0-22
   4 a reduced plastocyanin [cytosol] + dioxygen [extracellular] + 8 H+ [extracellular] -> 4 H+ [cytosol] + 4 an oxidized plastocyanin [cytosol] + 2 H2O [extracellular]
   Genes: (LF82_2760) or (LF82_3484)
Subsystem: succinate to cytochrome c oxidase via plastocyanin

1. Succinate dehydrogenase hydrophobic membrane anchor
   succinate [extracellular] + a plastoquinone [cytosol] -> fumarate [extracellular] + a plastoquinol [cytosol]
   Genes: (LF82_0733) or (LF82_0732) or (LF82_2098) or (LF82_2097) or (LF82_0151) or (LF82_2099) or (LF82_0735) or (LF82_2100) or (LF82_0734)
Subsystem: succinate to plastoquinol oxidase

1. S-Adenosyl-L-methionine:zymosterol C-methyltransferase
   S-adenosyl-L-methionine + zymosterol -> fecosterol + H+ + S-adenosyl-L-homocysteine  (cytosol)
   Genes: LF82_0324
Subsystem: ergosterol biosynthesis I

1. leukotriene-C4 gamma-glutamyl transferase
   leukotriene-C4 + a proteinogenic amino acid -> an α-(γ-L-glutamyl)-L-amino acid + leukotriene-D4  (cytosol)
   Genes: LF82_0824
Subsystem: leukotriene biosynthesis

1. phytol dehydrogenase
   phytol + NAD+ -> phytenal + NADH + H+  (cytosol)
   Genes: LF82_0036
Subsystem: phytol degradation

1. Indole-3-acetamide amidohydrolase
   (indol-3-yl)acetamide + H2O -> (indol-3-yl)acetate + ammonium  (cytosol)
   Genes: (LF82_3458) or (LF82_3214) or (LF82_2598) or (LF82_2506) or (LF82_0083) or (LF82_0937) or (LF82_2679)
Subsystem: indole-3-acetate biosynthesis IV (bacteria)

1. Indole-3-acetamide amidohydrolase
   (indol-3-yl)acetamide + H2O -> (indol-3-yl)acetate + ammonium  (cytosol)
   Genes: (LF82_3458) or (LF82_3214) or (LF82_2598) or (LF82_2506) or (LF82_0083) or (LF82_0937) or (LF82_2679)
Subsystem: indole-3-acetate biosynthesis III (bacteria)

1. S-adenosylmethionine synthetase
   ATP + H2O + L-methionine -> S-adenosyl-L-methionine + phosphate + diphosphate  (cytosol)
   Genes: LF82_1326
Subsystem: 2'-deoxymugineic acid phytosiderophore biosynthesis

1. S-adenosylmethionine synthetase
   ATP + H2O + L-methionine -> S-adenosyl-L-methionine + phosphate + diphosphate  (cytosol)
   Genes: LF82_1326
Subsystem: S-adenosyl-L-methionine biosynthesis

1. S-adenosylmethionine synthetase
   ATP + H2O + L-methionine -> S-adenosyl-L-methionine + phosphate + diphosphate  (cytosol)
   Genes: LF82_1326
Subsystem: L-methionine degradation I (to L-homocysteine)

1. S-adenosylmethionine synthetase
   ATP + H2O + L-methionine -> S-adenosyl-L-methionine + phosphate + diphosphate  (cytosol)
   Genes: LF82_1326
Subsystem: ethylene biosynthesis I (plants)

1. S-adenosylmethionine decarboxylase proenzyme
   S-adenosyl-L-methionine + H+ -> CO2 + S-adenosyl 3-(methylsulfanyl)propylamine  (cytosol)
   Genes: LF82_2160
2. Spermidine synthase
   putrescine + S-adenosyl 3-(methylsulfanyl)propylamine <-> H+ + spermidine + S-methyl-5'-thioadenosine  (cytosol)
   Genes: LF82_2161
Subsystem: spermidine biosynthesis I

1. S-adenosylmethionine decarboxylase proenzyme
   S-adenosyl-L-methionine + H+ -> CO2 + S-adenosyl 3-(methylsulfanyl)propylamine  (cytosol)
   Genes: LF82_2160
Subsystem: spermine biosynthesis

1. Fructose-bisphosphate aldolase class 2
   D-sedoheptulose 1,7-bisphosphate <-> glycerone phosphate + D-erythrose 4-phosphate  (cytosol)
   Genes: (LF82_566) or (LF82_0623) or (LF82_0624) or (LF82_538)
Subsystem: sedoheptulose bisphosphate bypass

1. Palmitoyl-CoA:L-serine C-palmitoyltransferase (decarboxylating)
   palmitoyl-CoA + H+ + L-serine -> 3-dehydrosphinganine + CO2 + CoA  (cytosol)
   Genes: LF82_486
Subsystem: sphingolipid biosynthesis (plants)

1. Palmitoyl-CoA:L-serine C-palmitoyltransferase (decarboxylating)
   palmitoyl-CoA + H+ + L-serine -> 3-dehydrosphinganine + CO2 + CoA  (cytosol)
   Genes: LF82_486
Subsystem: ceramide de novo biosynthesis

1. Serine acetyltransferase
   L-serine + acetyl-CoA -> O-acetyl-L-serine + CoA  (cytosol)
   Genes: LF82_0413
Subsystem: D-cycloserine biosynthesis

1. Serine acetyltransferase
   L-serine + acetyl-CoA -> O-acetyl-L-serine + CoA  (cytosol)
   Genes: LF82_0413
Subsystem: N-3-oxalyl-L-2,3-diaminopropanoate biosynthesis

1. Quinate/shikimate dehydrogenase
   shikimate + a quinone -> 3-dehydroshikimate + a quinol  (cytosol)
   Genes: LF82_2870
Subsystem: shikimate degradation I

1. Sorbitol-6-phosphate 2-dehydrogenase
   D-sorbitol 6-phosphate + NAD+ <-> keto-D-fructose 6-phosphate + NADH + H+  (cytosol)
   Genes: (LF82_637) or (LF82_2172)
Subsystem: D-sorbitol degradation II

1. L-glutamate 5-semialdehyde dehydratase (spontaneous)
   H+ + H2O + (S)-1-pyrroline-5-carboxylate <-> L-glutamate-5-semialdehyde  (cytosol)
Subsystem: indolmycin biosynthesis

1. Succinate-semialdehyde dehydrogenase [NadP+]
   NADP+ + succinate semialdehyde + H2O -> succinate + NADPH + 2 H+  (cytosol)
   Genes: LF82_0782
Subsystem: nicotine degradation II (pyrrolidine pathway)

1. Sulfate adenylyltransferase
   H+ + ATP + sulfate <-> adenosine 5'-phosphosulfate + diphosphate  (cytosol)
   Genes: (LF82_0412) or (LF82_0420)
Subsystem: sulfite oxidation III

1. Sulfate adenylyltransferase
   H+ + ATP + sulfate <-> adenosine 5'-phosphosulfate + diphosphate  (cytosol)
   Genes: (LF82_0412) or (LF82_0420)
2. Sulfite reductase [NadPH]
   sulfite + 3 NADPH + 5 H+ -> hydrogen sulfide + 3 H2O + 3 NADP+  (cytosol)
   Genes: (LF82_0416) or (LF82_0417)
Subsystem: assimilatory sulfate reduction III

1. Sulfate adenylyltransferase
   H+ + ATP + sulfate <-> adenosine 5'-phosphosulfate + diphosphate  (cytosol)
   Genes: (LF82_0412) or (LF82_0420)
Subsystem: assimilatory sulfate reduction II

1. tagatose 6-phosphate kinase gatZ
   D-tagatofuranose 6-phosphate + ATP -> H+ + D-tagatofuranose 1,6-bisphosphate + ADP  (cytosol)
   Genes: (LF82_1139) or (LF82_0814)
2. Tagatose-1,6-bisphosphate aldolase gatY
   D-tagatofuranose 1,6-bisphosphate -> glycerone phosphate + D-glyceraldehyde 3-phosphate  (cytosol)
   Genes: (LF82_0813 and LF82_521) or (LF82_1139) or (LF82_0814) or (LF82_1138) or (LF82_0813) or (LF82_521) or (LF82_611)
Subsystem: lactose and galactose degradation I

1. Thiamine kinase
   thiamine + ATP -> H+ + thiamine phosphate + ADP  (cytosol)
   Genes: LF82_2253
2. Thiamine-monophosphate kinase
   thiamine phosphate + ATP -> thiamine diphosphate + ADP  (cytosol)
   Genes: LF82_2254
Subsystem: thiamine salvage I

1. Thiamine-phosphate pyrophosphorylase
   4-methyl-5-(2-phosphooxyethyl)thiazole + 4-amino-2-methyl-5-(diphosphooxymethyl)pyrimidine + H+ -> thiamine phosphate + diphosphate  (cytosol)
   Genes: LF82_2248
Subsystem: thiamine diphosphate biosynthesis IV (eukaryotes)

1. acyl-CoA thioesterase 2
   a 2,3,4-saturated fatty acyl CoA + H2O -> a 2,3,4-saturated fatty acid + CoA + H+  (cytosol)
   Genes: (LF82_2242) or (LF82_2243) or (LF82_2748) or (LF82_2608)
Subsystem: acyl-CoA hydrolysis

1. Thioredoxin reductase
   an oxidized thioredoxin + NADPH + H+ -> a reduced thioredoxin + NADP+  (cytosol)
   Genes: LF82_2323
Subsystem: thioredoxin pathway

1. Thiosulfate sulfurtransferase glpE
   thiosulfate + hydrogen cyanide -> sulfite + thiocyanate + 2 H+  (cytosol)
   Genes: (LF82_1752) or (LF82_0867) or (LF82_3588) or (LF82_2704) or (LF82_3351)
Subsystem: thiosulfate disproportionation IV (rhodanese)

1. L-serine dehydratase 1
   L-threonine -> ammonium + 2-oxobutanoate  (cytosol)
   Genes: (LF82_1101) or (LF82_2231) or (LF82_2236) or (LF82_2095) or (LF82_2094)
Subsystem: L-threonine degradation V

1. L-threonine 3-dehydrogenase
   L-threonine + NAD+ -> L-2-amino-3-oxobutanoate + NADH + H+  (cytosol)
   Genes: LF82_2238
2. L-2-amino-3-oxobutanoate decarboxylation (spontaneous)
   H+ + L-2-amino-3-oxobutanoate -> aminoacetone + CO2  (cytosol)
Subsystem: L-threonine degradation III (to methylglyoxal)

1. L-threonine 3-dehydrogenase
   L-threonine + NAD+ -> L-2-amino-3-oxobutanoate + NADH + H+  (cytosol)
   Genes: LF82_2238
2. L-2-amino-3-oxobutanoate decarboxylation (spontaneous)
   H+ + L-2-amino-3-oxobutanoate -> aminoacetone + CO2  (cytosol)
Subsystem: aminopropanol phosphate biosynthesis II

1. Low specificity L-threonine aldolase
   L-threonine <-> glycine + acetaldehyde  (cytosol)
   Genes: LF82_1236
Subsystem: glycine biosynthesis IV

1. ATP phosphohydrolase (steroid-exporting)
   ATP [cytosol] + glucosyl-oleandomycin [cytosol] + H2O [cytosol] -> glucosyl-oleandomycin [extracellular] + ADP [cytosol] + phosphate [cytosol] + H+ [cytosol]
   Genes: (LF82_1286) or (LF82_1285)
Subsystem: oleandomycin activation/inactivation

1. alpha,alpha-trehalose-phosphate synthase [UDP-forming]
   UDP-α-D-glucose + D-glucopyranose 6-phosphate -> α,α-trehalose 6-phosphate + UDP + H+  (cytosol)
   Genes: LF82_1581
2. Trehalose-phosphatase
   α,α-trehalose 6-phosphate + H2O -> α,α-trehalose + phosphate  (cytosol)
   Genes: LF82_1582
Subsystem: trehalose biosynthesis I

1. Trehalose-phosphatase
   α,α-trehalose 6-phosphate + H2O -> α,α-trehalose + phosphate  (cytosol)
   Genes: LF82_1582
Subsystem: trehalose biosynthesis III

1. Aspartate aminotransferase
   L-tryptophan + 2-oxoglutarate <-> (indol-3-yl)pyruvate + L-glutamate  (cytosol)
   Genes: (LF82_2339) or (LF82_0174) or (LF82_3052) or (LF82_3077) or (LF82_2801)
Subsystem: L-tryptophan degradation XIII (Stickland reaction)

1. Aspartate aminotransferase
   L-tryptophan + 2-oxoglutarate <-> (indol-3-yl)pyruvate + L-glutamate  (cytosol)
   Genes: (LF82_2339) or (LF82_0174) or (LF82_3052) or (LF82_3077) or (LF82_2801)
Subsystem: indole-3-acetate biosynthesis VI (bacteria)

1. Aspartate aminotransferase
   L-tryptophan + 2-oxoglutarate <-> (indol-3-yl)pyruvate + L-glutamate  (cytosol)
   Genes: (LF82_2339) or (LF82_0174) or (LF82_3052) or (LF82_3077) or (LF82_2801)
Subsystem: L-tryptophan degradation VIII (to tryptophol)

1. Aspartate aminotransferase
   L-tryptophan + 2-oxoglutarate <-> (indol-3-yl)pyruvate + L-glutamate  (cytosol)
   Genes: (LF82_2339) or (LF82_0174) or (LF82_3052) or (LF82_3077) or (LF82_2801)
Subsystem: L-tryptophan degradation IV (via indole-3-lactate)

1. Aspartate aminotransferase
   L-tyrosine + 2-oxoglutarate <-> L-glutamate + 3-(4-hydroxyphenyl)pyruvate  (cytosol)
   Genes: (LF82_2339) or (LF82_0174) or (LF82_3052) or (LF82_3077) or (LF82_2801)
Subsystem: atromentin biosynthesis

1. Aspartate aminotransferase
   L-tyrosine + 2-oxoglutarate <-> L-glutamate + 3-(4-hydroxyphenyl)pyruvate  (cytosol)
   Genes: (LF82_2339) or (LF82_0174) or (LF82_3052) or (LF82_3077) or (LF82_2801)
Subsystem: L-tyrosine degradation IV (to 4-methylphenol)

1. Aspartate aminotransferase
   L-tyrosine + 2-oxoglutarate <-> L-glutamate + 3-(4-hydroxyphenyl)pyruvate  (cytosol)
   Genes: (LF82_2339) or (LF82_0174) or (LF82_3052) or (LF82_3077) or (LF82_2801)
Subsystem: L-tyrosine degradation V (Stickland reaction)

1. Aspartate aminotransferase
   L-tyrosine + 2-oxoglutarate <-> L-glutamate + 3-(4-hydroxyphenyl)pyruvate  (cytosol)
   Genes: (LF82_2339) or (LF82_0174) or (LF82_3052) or (LF82_3077) or (LF82_2801)
Subsystem: rosmarinic acid biosynthesis I

1. Aspartate aminotransferase
   L-tyrosine + 2-oxoglutarate <-> L-glutamate + 3-(4-hydroxyphenyl)pyruvate  (cytosol)
   Genes: (LF82_2339) or (LF82_0174) or (LF82_3052) or (LF82_3077) or (LF82_2801)
Subsystem: (S)-reticuline biosynthesis I

1. Aspartate aminotransferase
   L-tyrosine + 2-oxoglutarate <-> L-glutamate + 3-(4-hydroxyphenyl)pyruvate  (cytosol)
   Genes: (LF82_2339) or (LF82_0174) or (LF82_3052) or (LF82_3077) or (LF82_2801)
Subsystem: L-tyrosine degradation III

1. Aspartate aminotransferase
   L-tyrosine + 2-oxoglutarate <-> L-glutamate + 3-(4-hydroxyphenyl)pyruvate  (cytosol)
   Genes: (LF82_2339) or (LF82_0174) or (LF82_3052) or (LF82_3077) or (LF82_2801)
Subsystem: L-tyrosine degradation II

1. Aspartate aminotransferase
   L-tyrosine + 2-oxoglutarate <-> L-glutamate + 3-(4-hydroxyphenyl)pyruvate  (cytosol)
   Genes: (LF82_2339) or (LF82_0174) or (LF82_3052) or (LF82_3077) or (LF82_2801)
Subsystem: L-tyrosine degradation I

1. Aspartate aminotransferase
   L-tyrosine + 2-oxoglutarate <-> L-glutamate + 3-(4-hydroxyphenyl)pyruvate  (cytosol)
   Genes: (LF82_2339) or (LF82_0174) or (LF82_3052) or (LF82_3077) or (LF82_2801)
Subsystem: 4-hydroxyphenylpyruvate biosynthesis

1. Aspartate aminotransferase
   L-tyrosine + 2-oxoglutarate <-> L-glutamate + 3-(4-hydroxyphenyl)pyruvate  (cytosol)
   Genes: (LF82_2339) or (LF82_0174) or (LF82_3052) or (LF82_3077) or (LF82_2801)
Subsystem: 4-hydroxybenzoate biosynthesis I (eukaryotes)

1. UDP-D-glucuronate carboxy-lyase
   UDP-α-D-glucuronate + H+ -> UDP-α-D-xylose + CO2  (cytosol)
   Genes: LF82_0136
Subsystem: UDP-alpha-D-xylose biosynthesis

1. UDP-N-acetylglucosamine 2-epimerase
   UDP-N-acetyl-α-D-glucosamine <-> UDP-N-acetyl-α-D-mannosamine  (cytosol)
   Genes: LF82_1859
2. UDP-N-acetyl-D-mannosamine dehydrogenase
   UDP-N-acetyl-α-D-mannosamine + 2 NAD+ + H2O -> UDP-N-acetyl-α-D-mannosaminuronate + 2 NADH + 3 H+  (cytosol)
   Genes: LF82_1858
Subsystem: UDP-N-acetyl-alpha-D-mannosaminouronate biosynthesis

1. UDP-glucose 4-epimerase
   UDP-α-D-glucose <-> UDP-α-D-galactose  (cytosol)
   Genes: LF82_0792
Subsystem: superpathway of UDP-glucose-derived O-antigen building blocks biosynthesis

1. UDP-glucose 4-epimerase
   UDP-α-D-glucose <-> UDP-α-D-galactose  (cytosol)
   Genes: LF82_0792
Subsystem: UDP-alpha-D-galactose biosynthesis

1. UDP-glucose 4-epimerase
   UDP-α-D-glucose <-> UDP-α-D-galactose  (cytosol)
   Genes: LF82_0792
Subsystem: mycolyl-arabinogalactan-peptidoglycan complex biosynthesis

1. UDP-glucose 4-epimerase
   UDP-α-D-glucose <-> UDP-α-D-galactose  (cytosol)
   Genes: LF82_0792
Subsystem: colanic acid building blocks biosynthesis

1. UDP-glucose 6-dehydrogenase
   UDP-α-D-glucose + 2 NAD+ + H2O -> UDP-α-D-glucuronate + 2 NADH + 3 H+  (cytosol)
   Genes: LF82_2358
Subsystem: UDP-alpha-D-glucuronate biosynthesis (from UDP-glucose)

1. UDP-glucose 6-dehydrogenase
   UDP-α-D-glucose + 2 NAD+ + H2O -> UDP-α-D-glucuronate + 2 NADH + 3 H+  (cytosol)
   Genes: LF82_2358
Subsystem: teichuronic acid biosynthesis (B. subtilis 168)

1. Uracil phosphoribosyltransferase
   5-phospho-α-D-ribose 1-diphosphate + uracil -> diphosphate + UMP  (cytosol)
   Genes: LF82_2383
Subsystem: pyrimidine nucleobases salvage I

1. Ureidoglycolate amidohydrolase (decarboxylating)
   2 H+ + H2O + (S)-ureidoglycolate -> 2 ammonium + CO2 + glyoxylate  (cytosol)
   Genes: LF82_0068
Subsystem: allantoin degradation to glyoxylate II

1. Ureidoglycolate hydrolase
   (S)-ureidoglycolate -> urea + glyoxylate  (cytosol)
   Genes: LF82_0068
Subsystem: allantoin degradation to glyoxylate III

1. Ureidoglycolate hydrolase
   (S)-ureidoglycolate -> urea + glyoxylate  (cytosol)
   Genes: LF82_0068
Subsystem: allantoin degradation to glyoxylate I

1. Xanthosine phosphorylase
   phosphate + xanthosine -> α-D-ribose-1-phosphate + xanthine  (cytosol)
   Genes: (LF82_2440) or (LF82_0467)
2. Xanthine phosphoribosyltransferase
   xanthine + 5-phospho-α-D-ribose 1-diphosphate -> XMP + diphosphate  (cytosol)
   Genes: LF82_0920
Subsystem: xanthine and xanthosine salvage

1. Xylose isomerase
   D-xylose <-> D-xylulose  (cytosol)
   Genes: LF82_2453
2. xylulose kinase (sugar kinase)
   D-xylulose + ATP -> H+ + D-xylulose 5-phosphate + ADP  (cytosol)
   Genes: (LF82_2454) or (LF82_537)
Subsystem: D-xylose degradation I

1. xylulose kinase (sugar kinase)
   D-xylulose + ATP -> H+ + D-xylulose 5-phosphate + ADP  (cytosol)
   Genes: (LF82_2454) or (LF82_537)
Subsystem: D-arabitol degradation

1. xylulose kinase (sugar kinase)
   D-xylulose + ATP -> H+ + D-xylulose 5-phosphate + ADP  (cytosol)
   Genes: (LF82_2454) or (LF82_537)
Subsystem: xylitol degradation